One subsystem of Latilactobacillus_curvatus_ELA204029_testmultiplegenomes (TheMEMOLab/SalmonMicrobialGenomeAtlas_SMGA), a genome-scale metabolic model of Latilactobacillus curvatus: 13 reactions and 9 genes.

1. dihydrofolate synthase, EC 6.3.2.12, 6.3.2.17
   ATP + Dihydropteroate + L-glutamate -> ADP + 7,8-Dihydrofolate + H+ + phosphate  (cytosol)
   Genes: Latilactobacillus_curvatus_ELA204029__testmultiplegenomes.RAST.CDS.1329 and Latilactobacillus_curvatus_ELA204029__testmultiplegenomes.RAST.CDS.1329

2. dihydrofolate reductase
   7,8-Dihydrofolate + NADP+ <-> Folate + NADPH  (cytosol)
   Genes: Latilactobacillus_curvatus_ELA204029__testmultiplegenomes.RAST.CDS.67

3. Dihydrofolate Reductase, EC 1.5.1.3
   7,8-Dihydrofolate + H+ + NADPH <-> NADP+ + 5,6,7,8-Tetrahydrofolate  (cytosol)
   Genes: Latilactobacillus_curvatus_ELA204029__testmultiplegenomes.RAST.CDS.67

4. Formate-Tetrahydrofolate Ligase
   ATP + Formate + 5,6,7,8-Tetrahydrofolate -> 10-Formyltetrahydrofolate + ADP + phosphate  (cytosol)
   Genes: Latilactobacillus_curvatus_ELA204029__testmultiplegenomes.RAST.CDS.121

5. Folylpolyglutamate Synthetase (10Fthf)
   10-Formyltetrahydrofolate + ATP + 4 L-glutamate -> 10-formyltetrahydrofolate-[Glu](5) + ADP + 3 H2O + H+ + phosphate  (cytosol)
   Genes: Latilactobacillus_curvatus_ELA204029__testmultiplegenomes.RAST.CDS.1329 and Latilactobacillus_curvatus_ELA204029__testmultiplegenomes.RAST.CDS.1329

6. Methenyltetrahydrofolate Cyclohydrolase, EC 1.5.1.15, 3.5.4.9
   H2O + 5,10-Methenyltetrahydrofolate <-> 10-Formyltetrahydrofolate + H+  (cytosol)
   Genes: Latilactobacillus_curvatus_ELA204029__testmultiplegenomes.RAST.CDS.468

7. rxn03005
   N2-Formyl-N1-(5-phospho-D-ribosyl)glycinamide + 2 H+ + 5,6,7,8-Tetrahydrofolate <-> N1-(5-Phospho-D-ribosyl)glycinamide + H2O + 5,10-Methenyltetrahydrofolate  (cytosol)
   Genes: Latilactobacillus_curvatus_ELA204029__testmultiplegenomes.RAST.CDS.456

8. aminomethyltransferase
   5-formyltetrahydrofolate(2-) + H+ <-> H2O + 5,10-Methenyltetrahydrofolate  (cytosol)
   Genes: Latilactobacillus_curvatus_ELA204029__testmultiplegenomes.RAST.CDS.597

9. Methylenetetrahydrofolate Dehydrogenase (NADP), EC 1.5.1.5
   5,10-Methylenetetrahydrofolate + NADP+ <-> 5,10-Methenyltetrahydrofolate + NADPH  (cytosol)
   Genes: Latilactobacillus_curvatus_ELA204029__testmultiplegenomes.RAST.CDS.468

10. 5-Formethyltetrahydrofolate Cyclo-Ligase, EC 6.3.3.2
   5-formyltetrahydrofolate(2-) + ATP -> ADP + 5,10-Methenyltetrahydrofolate + phosphate  (cytosol)
   Genes: Latilactobacillus_curvatus_ELA204029__testmultiplegenomes.RAST.CDS.727

11. methylenetetrahydrofolate reductase NADPH2
   5-Methyltetrahydrofolate + NADP+ <-> 2 H+ + 5,10-Methylenetetrahydrofolate + NADPH  (cytosol)

12. 2-Amino-4-Hydroxy-6- (Erythro-1, 2, 3-Trihydroxypropyl) Dihydropteridine Triphosphate 7, 8-8, 9-Dihydrolase, EC 3.5.4.16
   7,8-dihydroneopterin 3-triphosphate(4-) + H2O -> 2,5-Diamino-6-(5-triphosphoryl-3,4-trihydroxy-2-oxopentyl)- amino-4-oxopyrimidine  (cytosol)
   Genes: Latilactobacillus_curvatus_ELA204029__testmultiplegenomes.RAST.CDS.1725

13. GTP 7, 8-8, 9-Dihydrolase, EC 3.5.4.16
   2,5-Diaminopyrimidine nucleoside triphosphate -> 2,5-Diamino-6-(5-triphosphoryl-3,4-trihydroxy-2-oxopentyl)- amino-4-oxopyrimidine  (cytosol)
   Genes: Latilactobacillus_curvatus_ELA204029__testmultiplegenomes.RAST.CDS.938

Genes: Latilactobacillus_curvatus_ELA204029__testmultiplegenomes.RAST.CDS.67, Latilactobacillus_curvatus_ELA204029__testmultiplegenomes.RAST.CDS.1329, Latilactobacillus_curvatus_ELA204029__testmultiplegenomes.RAST.CDS.597, Latilactobacillus_curvatus_ELA204029__testmultiplegenomes.RAST.CDS.727, Latilactobacillus_curvatus_ELA204029__testmultiplegenomes.RAST.CDS.121, Latilactobacillus_curvatus_ELA204029__testmultiplegenomes.RAST.CDS.468, Latilactobacillus_curvatus_ELA204029__testmultiplegenomes.RAST.CDS.456, Latilactobacillus_curvatus_ELA204029__testmultiplegenomes.RAST.CDS.1725, Latilactobacillus_curvatus_ELA204029__testmultiplegenomes.RAST.CDS.938

Subsystem: Folate metabolism